Path2Models BMID000000142133: Biosynthesis of ansamycins
Organism: Caldisphaera lagunensis (strain DSM 15908 / JCM 11604 / IC-154)
1 reaction and 2 genes.
The model assigns no subsystems; reactions are grouped by the KEGG pathway of their KEGG reaction, so a group may be only a fragment of its pathway. Arrows are two-way because the pipeline did not curate directions.

1. sedoheptulose-7-phosphate:D-glyceraldehyde-3-phosphate glycolaldehydetransferase (MNXR60191_i), EC 2.2.1.-, 2.2.1.1
   sedoheptulose 7-phosphate(2-) + 1-deoxy-1-imino-D-erythrose 4-phosphate <-> 3-amino-3-deoxy-D-fructose 6-phosphate + D-ribose 5-phosphate  (intracellular)
   Genes: CALAG_RS00500 [Calag_0106] or CALAG_RS00505 [Calag_0107]
   KEGG R06590